Path2Models BMID000000140205: One carbon pool by folate
Organism: Shewanella sediminis (strain HAW-EB3)
26 reactions and 25 genes.
The model assigns no subsystems; reactions are grouped by the KEGG pathway of their KEGG reaction, so a group may be only a fragment of its pathway. Arrows are two-way because the pipeline did not curate directions.

- (6R)-5,10-methylenetetrahydrofolate + dUMP ⇌ dTMP + dihydrofolate(2-) in the intracellular. 5,10-Methylenetetrahydrofolate:dUMP C-methyltransferase (EC 2.1.1.45), encoded by Ssed_1135 or MetaCyc_GH7Q_1161_MONOMER. KEGG R02101.
- H(+) + NADH(2-) + dihydrofolate(2-) ⇌ (6S)-5,6,7,8-tetrahydrofolate + NAD(+) in the intracellular. 5,6,7,8-tetrahydrofolate:NAD+ oxidoreductase (EC 1.5.1.3), encoded by Ssed_0959. KEGG R00936.
- H(+) + NADH(2-) + folate ⇌ dihydrofolate(2-) + NAD(+) in the intracellular. dihydrofolate:NAD+ oxidoreductase (EC 1.5.1.3), encoded by Ssed_0959. KEGG R02235.
- H(+) + dihydrofolate(2-) + NADPH ⇌ NADP(+) + (6S)-5,6,7,8-tetrahydrofolate in the intracellular. 5,6,7,8-tetrahydrofolate:NADP+ oxidoreductase (EC 1.5.1.3), encoded by Ssed_0959 or MetaCyc_GH7Q_984_MONOMER. KEGG R00939.
- H(+) + NADPH + folate ⇌ dihydrofolate(2-) + NADP(+) in the intracellular. dihydrofolate:NADP+ oxidoreductase (EC 1.5.1.3), encoded by Ssed_0959. KEGG R02236.
- H(+) + (6R)-5,10-methylenetetrahydrofolate + NADPH ⇌ 5-methyltetrahydrofolate(2-) + NADP(+) in the intracellular. 5-methyltetrahydrofolate:NADP+ oxidoreductase (EC 1.5.1.20, 1.7.99.5), encoded by Ssed_4039. KEGG R01224.
- L-methionine zwitterion + (6S)-5,6,7,8-tetrahydrofolate ⇌ homocysteine zwitterion + 5-methyltetrahydrofolate(2-) in the intracellular. 5-Methyltetrahydrofolate:L-homocysteine S-methyltransferase (EC 2.1.1.13, 2.1.1.14), encoded by Ssed_3739 or Ssed_3555 or MetaCyc_GH7Q_3873_MONOMER. KEGG R00946.
- H(+) + NADH(2-) + (6R)-5,10-methylenetetrahydrofolate ⇌ 5-methyltetrahydrofolate(2-) + NAD(+) in the intracellular. 5-methyltetrahydrofolate:NAD+ oxidoreductase (EC 1.5.1.20), encoded by Ssed_4039 or MetaCyc_GH7Q_4174_MONOMER. KEGG R07168.
- 2 H(+) + 2 reduced ferredoxin + (6R)-5,10-methylenetetrahydrofolate ⇌ 2 oxidized ferredoxin + 5-methyltetrahydrofolate(2-) in the intracellular. 5-methyltetrahydrofolate:ferredoxin oxidoreductase (EC 1.5.7.1), encoded by Ssed_4039. KEGG R01217.
- H(+) + 5-methyltetrahydrofolate(2-) + dimethyl sulfide ⇌ trimethylsulfonium + (6S)-5,6,7,8-tetrahydrofolate in the intracellular. Trimethylsulfonium:tetrahydrofolate N-methyltransferase (EC 2.1.1.19), no gene assigned. KEGG R02573.
- H(+) + N(2)-formyl-N(1)-(5-phospho-D-ribosyl)glycinamide(2-) + (6S)-5,6,7,8-tetrahydrofolate ⇌ 10-formyltetrahydrofolate(2-) + N(1)-(5-phospho-D-ribosyl)glycinamide(1-) in the intracellular. 10-Formyltetrahydrofolate:5'-phosphoribosylglycinamide formyltransferase (EC 2.1.2.2), encoded by Ssed_0973 or Ssed_1844 or Ssed_0444 or Ssed_0612 or MetaCyc_GH7Q_1897_MONOMER. KEGG R04325.
- 10-formyltetrahydrofolate(2-) + 5-amino-1-(5-phospho-D-ribosyl)imidazole-4-carboxamide(2-) ⇌ 5-formamido-1-(5-phospho-D-ribosyl)imidazole-4-carboxamide(2-) + (6S)-5,6,7,8-tetrahydrofolate in the intracellular. 10-Formyltetrahydrofolate:5'-phosphoribosyl-5-amino-4-imidazolecarboxamide formyltransferase (EC 2.1.2.3), encoded by Ssed_0444 or Ssed_0612 or Ssed_0973 or Ssed_1844 or MetaCyc_GH7Q_466_MONOMER. KEGG R04560.
- (6R)-5,10-methylenetetrahydrofolate + H2O + glycine ⇌ L-serine + (6S)-5,6,7,8-tetrahydrofolate in the intracellular. 5,10-Methylenetetrahydrofolate:glycine hydroxymethyltransferase (EC 2.1.2.1), encoded by Ssed_1271 or Ssed_3675 or MetaCyc_GH7Q_1301_MONOMER. KEGG R00945.
- NH4(+) + dihydrolipoylprotein + (6R)-5,10-methylenetetrahydrofolate ⇌ (6S)-5,6,7,8-tetrahydrofolate + S(8)-aminomethyldihydrolipoylprotein in the intracellular. S-aminomethyldihydrolipoylprotein:(6S)-tetrahydrofolate aminomethyltransferase (ammonia-forming) (EC 2.1.2.10), encoded by Ssed_3675 or Ssed_1271. KEGG R04125.
- H2O + 10-formyltetrahydrofolate(2-) ⇌ H(+) + formate + (6S)-5,6,7,8-tetrahydrofolate in the intracellular. 10-Formyltetrahydrofolate amidohydrolase (EC 3.5.1.10), encoded by Ssed_3166 or MetaCyc_GH7Q_3284_MONOMER. KEGG R00944.
- ATP + formate + (6S)-5,6,7,8-tetrahydrofolate ⇌ 10-formyltetrahydrofolate(2-) + ADP + phosphate in the intracellular. Formate:tetrahydrofolate ligase (ADP-forming) (EC 3.5.4.9, 6.3.4.3), encoded by Ssed_0612 or Ssed_0444 or Ssed_0973 or Ssed_1844 or MetaCyc_GH7Q_634_MONOMER. KEGG R00943.
- H2O + (6R)-5,10-methenyltetrahydrofolate ⇌ H(+) + 10-formyltetrahydrofolate(2-) in the intracellular. 5,10-Methenyltetrahydrofolate 5-hydrolase (decyclizing) (EC 3.5.4.9, 6.3.4.3), encoded by Ssed_1539 or MetaCyc_GH7Q_1582_MONOMER. KEGG R01655.
- (6S)-5,6,7,8-tetrahydrofolate + N-formylmethionyl-tRNA(fMet) ⇌ 10-formyltetrahydrofolate(2-) + Met-tRNA(Met) in the intracellular. 10-Formyltetrahydrofolate:L-methionyl-tRNA N-formyltransferase (EC 2.1.2.9), encoded by Ssed_0034. KEGG R03940.
- H2O + N(1)-(5-phospho-D-ribosyl)glycinamide(1-) + (6R)-5,10-methenyltetrahydrofolate ⇌ 2 H(+) + N(2)-formyl-N(1)-(5-phospho-D-ribosyl)glycinamide(2-) + (6S)-5,6,7,8-tetrahydrofolate in the intracellular. R04326 (EC 2.1.2.2), encoded by Ssed_0973 or Ssed_1844. KEGG R04326.
- 2 H(+) + 2 NADH(2-) + folate ⇌ (6S)-5,6,7,8-tetrahydrofolate + 2 NAD(+) in the intracellular. 5,6,7,8-tetrahydrofolate:NAD+ oxidoreductase (EC 1.5.1.3), encoded by Ssed_0959. KEGG R00937.
- (6R)-5,10-methylenetetrahydrofolate + NAD(+) ⇌ NADH(2-) + (6R)-5,10-methenyltetrahydrofolate in the intracellular. 5,10-methylenetetrahydrofolate:NAD+ oxidoreductase (EC 1.5.1.15, 1.5.1.5), encoded by Ssed_1539 or MetaCyc_GH7Q_1582_MONOMER. KEGG R01218.
- (6R)-5,10-methylenetetrahydrofolate + NADP(+) ⇌ (6R)-5,10-methenyltetrahydrofolate + NADPH in the intracellular. 5,10-methylenetetrahydrofolate:NADP+ oxidoreductase (EC 1.5.1.5), encoded by Ssed_1539 or MetaCyc_GH7Q_1582_MONOMER. KEGG R01220.
- H(+) + ATP + 5-Formyltetrahydrofolate ⇌ H(+) + (6R)-5,10-methenyltetrahydrofolate + ADP + phosphate in the intracellular. 5-Formyltetrahydrofolate cyclo-ligase (ADP-forming) (EC 6.3.3.2), encoded by Ssed_3686. KEGG R02301.
- H2O + (6R)-5,10-methenyltetrahydrofolate ⇌ H(+) + 5-Formyltetrahydrofolate in the intracellular. S-Aminomethyldihydrolipoylprotein:(6S)-tetrahydrofolate aminomethyltransferase (ammonia-forming) (EC 2.1.2.10), encoded by Ssed_3675. KEGG R02300.
- 2 H(+) + 2 NADPH + folate ⇌ 2 NADP(+) + (6S)-5,6,7,8-tetrahydrofolate in the intracellular. 5,6,7,8-tetrahydrofolate:NADP+ oxidoreductase (EC 1.5.1.3), encoded by Ssed_0959. KEGG R00940.
- D-alanine zwitterion + (6R)-5,10-methylenetetrahydrofolate + H2O ⇌ 2-methylserine zwitterion + (6S)-5,6,7,8-tetrahydrofolate in the intracellular. 5,10-Methylenetetrahydrofolate:D-alanine 2-hydroxymethyltransferase (EC 2.1.2.7), encoded by Ssed_1271 or Ssed_3675. KEGG R01225.